One subsystem of Leptolyngbya_sp.O-77 (paromita98/RECONSTRUCTION-OF-GENOME-SCALE-METABOLIC-MODEL), a genome-scale metabolic model of an organism or community that the file does not name: 4 reactions and 1 gene.

- 2-Oxoglutarate + L-Tryptophan ⇌ L-Glutamate + Indolepyruvate in the cytosol. L-Tryptophan:2-oxoglutarate aminotransferase (EC 2.6.1.1, 2.6.1.57, 2.6.1.27), encoded by NZ_AP017367_1_1030362_1029211.
- 2-Oxoglutarate + 5-Hydroxy-L-tryptophan ⇌ L-Glutamate + 5-Hydroxyindolepyruvate in the cytosol. 5-Hydroxy-L-tryptophan:2-oxoglutarate aminotransferase (EC 2.6.1.1, 2.6.1.57, 2.6.1.27), encoded by NZ_AP017367_1_1030362_1029211.
- H+ + L-Tyrosine → CO2 + Tyramine in the cytosol. L-tyrosine carboxy-lyase (tyramine-forming) (EC 4.1.1.28, 4.1.1.25), no gene assigned.
- H+ + L-Dopa → CO2 + Dopamine in the cytosol. 3,4-Dihydroxy-L-phenylalanine carboxy-lyase (EC 4.1.1.28, 4.1.1.25), no gene assigned.

Subsystem: (S)-reticuline biosynthesis I